Fatty acid biosynthesis in Cellulomonas fimi (strain ATCC 484 / DSM 20113 / JCM 1341 / NBRC 15513 / NCIMB 8980 / NCTC 7547)
Subsystem of Path2Models BMID000000140367, a genome-scale metabolic model of Cellulomonas fimi (strain ATCC 484 / DSM 20113 / JCM 1341 / NBRC 15513 / NCIMB 8980 / NCTC 7547). It holds 36 reactions and 15 genes.
The model assigns no subsystems; reactions are grouped by the KEGG pathway of their KEGG reaction, so a group may be only a fragment of its pathway. Arrows are two-way because the pipeline did not curate directions.

- H(+) + NADH(2-) + (2E)-Octadecenoyl-[acp] <=> Octadecanoyl-[acyl-carrier protein] + NAD(+) in the intracellular. R07765 (EC 1.3.1.93), encoded by Celf_1715.
- H(+) + NADH(2-) + trans-Hexadec-2-enoyl-[acp] <=> NAD(+) + palmitoyl-[acyl-carrier protein] in the intracellular. Hexadecanoyl-[acyl-carrier protein]:malonyl-CoA C-acyltransferase(decarboxylating, oxoacyl- and enoyl-reducing) (EC 1.3.1.9, 2.3.1.86), encoded by Celf_1715.
- CO(2) + 3-Oxostearoyl-[acp] + holo-[acyl-carrier protein] <=> carboxyacetyl-[acyl-carrier protein] + palmitoyl-[acyl-carrier protein] in the intracellular. R07762 (EC 2.3.1.179, 2.3.1.199, 2.3.1.41), encoded by Celf_2269.
- H(+) + trans-Hexadec-2-enoyl-[acp] + NADPH <=> NADP(+) + palmitoyl-[acyl-carrier protein] in the intracellular. Hexadecanoyl-[acyl-carrier protein:malonyl-CoA C-acyltransferase(decarboxylating, oxoacyl- and enoyl-reducing and thioester-hydrolysing) (EC 1.3.1.10, 2.3.1.85), encoded by Celf_1715.
- H(+) + 3-Oxostearoyl-[acp] + NADPH <=> 3-Hydroxyoctadecanoyl-[acp] + NADP(+) in the intracellular. R07763 (EC 1.1.1.100), encoded by Celf_0812 or Celf_1714 or Celf_2627 or Celf_3195.
- H(+) + 3-oxopalmitoyl-[acyl-carrier protein] + NADPH <=> (3R)-3-Hydroxypalmitoyl-[acyl-carrier protein] + NADP(+) in the intracellular. (3R)-3-Hydroxypalmitoyl-[acyl-carrier-protein]:NADP+ oxidoreductase (EC 1.1.1.100, 2.3.1.85, 2.3.1.86), encoded by Celf_0812 or Celf_1714 or Celf_2627 or Celf_3195.
- H(+) + 3-Oxotetradecanoyl-[acp] + NADPH <=> (3R)-3-Hydroxytetradecanoyl-[acyl-carrier protein] + NADP(+) in the intracellular. (3R)-3-Hydroxytetradecanoyl-[acyl-carrier-protein]:NADP+ oxidoreductase (EC 1.1.1.100, 2.3.1.85, 2.3.1.86), encoded by Celf_0812 or Celf_1714 or Celf_2627 or Celf_3195.
- H(+) + 3-Oxododecanoyl-[acp] + NADPH <=> (R)-3-Hydroxydodecanoyl-[acp] + NADP(+) in the intracellular. (3R)-3-Hydroxydodecanoyl-[acyl-carrier-protein]:NADP+ oxidoreductase (EC 1.1.1.100, 2.3.1.85, 2.3.1.86), encoded by Celf_0812 or Celf_1714 or Celf_2627 or Celf_3195.
- H(+) + 3-Oxodecanoyl-[acp] + NADPH <=> (3R)-3-Hydroxydecanoyl-[acyl-carrier protein] + NADP(+) in the intracellular. (3R)-3-Hydroxydecanoyl-[acyl-carrier-protein]:NADP+ oxidoreductase (EC 1.1.1.100, 2.3.1.85, 2.3.1.86), encoded by Celf_0812 or Celf_1714 or Celf_2627 or Celf_3195.
- H(+) + 3-Oxooctanoyl-[acp] + NADPH <=> (3R)-3-Hydroxyoctanoyl-[acyl-carrier protein] + NADP(+) in the intracellular. (3R)-3-Hydroxyoctanoyl-[acyl-carrier-protein]:NADP+ oxidoreductase (EC 1.1.1.100, 2.3.1.85, 2.3.1.86), encoded by Celf_0812 or Celf_1714 or Celf_2627 or Celf_3195.
- H(+) + 3-Oxohexanoyl-[acp] + NADPH <=> (R)-3-Hydroxyhexanoyl-[acp] + NADP(+) in the intracellular. (3R)-3-Hydroxyhexanoyl-[acyl-carrier-protein]:NADP+ oxidoreductase (EC 1.1.1.100, 2.3.1.85, 2.3.1.86), encoded by Celf_0812 or Celf_1714 or Celf_2627 or Celf_3195.
- H(+) + acetoacetyl-[acyl-carrier protein] + NADPH <=> NADP(+) + (3R)-3-Hydroxybutanoyl-[acyl-carrier protein] in the intracellular. (3R)-3-Hydroxybutanoyl-[acyl-carrier protein]:NADP+ oxidoreductase (EC 1.1.1.100, 2.3.1.85, 2.3.1.86), encoded by Celf_0812 or Celf_1714 or Celf_2627 or Celf_3195.
- H(+) + trans-Tetradec-2-enoyl-[acp] + NADPH <=> NADP(+) + myristoyl-[acyl-carrier protein] in the intracellular. Tetradecanoyl-[acyl-carrier protein]:malonyl-CoA C-acyltransferase(decarboxylating, oxoacyl- and enoyl-reducing and thioester-hydrolysing) (EC 1.3.1.10, 2.3.1.85), encoded by Celf_1715.
- CO(2) + 3-oxopalmitoyl-[acyl-carrier protein] + holo-[acyl-carrier protein] <=> carboxyacetyl-[acyl-carrier protein] + myristoyl-[acyl-carrier protein] in the intracellular. Tetradecanoyl-[acyl-carrier protein]:malonyl-[acyl-carrier-protein] C-acyltransferase (decarboxylating) (EC 2.3.1.179, 2.3.1.180, 2.3.1.41, 2.3.1.85, 2.3.1.86), encoded by Celf_2269.
- acetyl-[acyl-carrier protein] + carboxyacetyl-[acyl-carrier protein] <=> acetoacetyl-[acyl-carrier protein] + CO(2) + holo-[acyl-carrier protein] in the intracellular. Acyl-[acyl-carrier-protein]:malonyl-[acyl-carrier-protein] C-acyltransferase (decarboxylating) (EC 2.3.1.179, 2.3.1.180, 2.3.1.41, 2.3.1.85, 2.3.1.86), encoded by Celf_2267 or Celf_3215 or Celf_2269.
- CoA + acetyl-[acyl-carrier protein] <=> acetyl-CoA(4-) + holo-[acyl-carrier protein] in the intracellular. acetyl-CoA:[acyl-carrier-protein] S-acetyltransferase (EC 2.3.1.179, 2.3.1.180, 2.3.1.38, 2.3.1.41, 2.3.1.85, 2.3.1.86), encoded by Celf_2267 or Celf_3215.
- CO(2) + 3-Oxotetradecanoyl-[acp] + holo-[acyl-carrier protein] <=> carboxyacetyl-[acyl-carrier protein] + a dodecanoyl-[acp] in the intracellular. dodecanoyl-[acyl-carrier-protein]:malonyl-[acyl-carrier-protein] C-acyltransferase (decarboxylating) (EC 2.3.1.179, 2.3.1.180, 2.3.1.41, 2.3.1.85, 2.3.1.86), encoded by Celf_2269.
- H(+) + NADH(2-) + trans-Dodec-2-enoyl-[acp] <=> a dodecanoyl-[acp] + NAD(+) in the intracellular. Dodecanoyl-[acyl-carrier protein]:malonyl-CoA C-acyltransferase(decarboxylating, oxoacyl- and enoyl-reducing) (EC 1.3.1.9, 2.3.1.86), encoded by Celf_1715.
- H(+) + trans-Dodec-2-enoyl-[acp] + NADPH <=> NADP(+) + a dodecanoyl-[acp] in the intracellular. Dodecanoyl-[acyl-carrier protein]: malonyl-CoA C-acyltransferase(decarboxylating, oxoacyl- and enoyl-reducing and thioester-hydrolysing) (EC 1.3.1.10, 2.3.1.85), encoded by Celf_1715.
- H2O + a dodecanoyl-[acp] <=> H(+) + laurate + holo-[acyl-carrier protein] in the intracellular. Dodecanoyl-[acyl-carrier-protein] hydrolase (EC 3.1.2.14, 3.1.2.21), no gene assigned.
- CO(2) + 3-Oxododecanoyl-[acp] + holo-[acyl-carrier protein] <=> decanoyl-[acyl-carrier protein] + carboxyacetyl-[acyl-carrier protein] in the intracellular. Decanoyl-[acyl-carrier protein]:malonyl-[acyl-carrier-protein] C-acyltransferase (decarboxylating) (EC 2.3.1.179, 2.3.1.180, 2.3.1.41, 2.3.1.85, 2.3.1.86), encoded by Celf_2269.
- H(+) + NADH(2-) + trans-Dec-2-enoyl-[acp] <=> decanoyl-[acyl-carrier protein] + NAD(+) in the intracellular. Decanoyl-[acyl-carrier protein]:malonyl-CoA C-acyltransferase(decarboxylating, oxoacyl- and enoyl-reducing) (EC 1.3.1.9, 2.3.1.86), encoded by Celf_1715.
- H(+) + trans-Dec-2-enoyl-[acp] + NADPH <=> decanoyl-[acyl-carrier protein] + NADP(+) in the intracellular. Decanoyl-[acyl-carrier protein]:malonyl-CoA C-acyltransferase(decarboxylating, oxoacyl- and enoyl-reducing and thioester-hydrolysing) (EC 1.3.1.10, 2.3.1.85), encoded by Celf_1715.
- H(+) + trans-Oct-2-enoyl-[acp] + NADPH <=> NADP(+) + octanoyl-[acyl-carrier protein] in the intracellular. Octanoyl-[acyl-carrier protein]:malonyl-CoA C-acyltransferase(decarboxylating, oxoacyl- and enoyl-reducing and thioester-hydrolysing) (EC 1.3.1.10, 2.3.1.85), encoded by Celf_1715.
- H(+) + trans-Hex-2-enoyl-[acp] + NADPH <=> Hexanoyl-[acp] + NADP(+) in the intracellular. Hexanoyl-[acyl-carrier protein]:oxoacyl- and enoyl-reducing and thioester-hydrolysing) (EC 1.3.1.10, 2.3.1.85), encoded by Celf_1715.
- CO(2) + 3-Oxooctanoyl-[acp] + holo-[acyl-carrier protein] <=> carboxyacetyl-[acyl-carrier protein] + Hexanoyl-[acp] in the intracellular. hexanoyl-[acyl-carrier protein]:malonyl-[acyl-carrier-protein] C-acyltransferase (decarboxylating) (EC 2.3.1.179, 2.3.1.180, 2.3.1.41, 2.3.1.85, 2.3.1.86), encoded by Celf_2269.
- H(+) + NADH(2-) + trans-Hex-2-enoyl-[acp] <=> Hexanoyl-[acp] + NAD(+) in the intracellular. Hexanoyl-[acyl-carrier protein]:malonyl-CoA C-acyltransferase(decarboxylating, oxoacyl- and enoyl-reducing) (EC 1.3.1.9, 2.3.1.86), encoded by Celf_1715.
- H(+) + NADH(2-) + trans-Tetradec-2-enoyl-[acp] <=> myristoyl-[acyl-carrier protein] + NAD(+) in the intracellular. Tetradecanoyl-[acyl-carrier protein]:malonyl-CoA C-acyltransferase(decarboxylating, oxoacyl- and enoyl-reducing) (EC 1.3.1.9, 2.3.1.86), encoded by Celf_1715.
- H(+) + NADH(2-) + trans-Oct-2-enoyl-[acp] <=> NAD(+) + octanoyl-[acyl-carrier protein] in the intracellular. Octanoyl-[acyl-carrier protein]:malonyl-CoA C-acyltransferase(decarboxylating, oxoacyl- and enoyl-reducing) (EC 1.3.1.9, 2.3.1.86), encoded by Celf_1715.
- H(+) + NADH(2-) + But-2-enoyl-[acyl-carrier protein] <=> Butyryl-[acp] + NAD(+) in the intracellular. Butyryl-[acyl-carrier protein]:malonyl-CoA C-acyltransferase(decarboxylating, oxoacyl- and enoyl-reducing) (EC 1.3.1.9, 2.3.1.86), encoded by Celf_1715.
- CO(2) + 3-Oxohexanoyl-[acp] + holo-[acyl-carrier protein] <=> carboxyacetyl-[acyl-carrier protein] + Butyryl-[acp] in the intracellular. butyryl-[acyl-carrier protein]:malonyl-[acyl-carrier-protein] C-acyltransferase (decarboxylating) (EC 2.3.1.179, 2.3.1.180, 2.3.1.41, 2.3.1.85, 2.3.1.86), encoded by Celf_2269.
- H(+) + But-2-enoyl-[acyl-carrier protein] + NADPH <=> Butyryl-[acp] + NADP(+) in the intracellular. Butyryl-[acyl-carrier protein]:malonyl-CoA C-acyltransferase(decarboxylating, oxoacyl- and enoyl-reducing and thioester-hydrolysing) (EC 1.3.1.10), encoded by Celf_1715.
- CO(2) + 3-Oxodecanoyl-[acp] + holo-[acyl-carrier protein] <=> carboxyacetyl-[acyl-carrier protein] + octanoyl-[acyl-carrier protein] in the intracellular. Octanoyl-[acyl-carrier protein]:malonyl-[acyl-carrier-protein] C-acyltransferase (decarboxylating) (EC 2.3.1.179, 2.3.1.180, 2.3.1.41, 2.3.1.85, 2.3.1.86), encoded by Celf_2269.
- CoA + carboxyacetyl-[acyl-carrier protein] <=> malonyl-CoA(5-) + holo-[acyl-carrier protein] in the intracellular. Malonyl-CoA:[acyl-carrier-protein] S-malonyltransferase (EC 2.3.1.0, 2.3.1.39, 2.3.1.85, 2.3.1.86), encoded by Celf_2266.
- H(+) + malonyl-CoA(5-) + ADP + phosphate <=> acetyl-CoA(4-) + ATP + bicarbonate in the intracellular. Acetyl-CoA:carbon-dioxide ligase (ADP-forming) (EC 6.4.1.2), encoded by Celf_2558 or Celf_2846.
- diphosphate(3-) + AMP + palmitoyl-CoA <=> palmitate + CoA + ATP in the intracellular. Palmitate:CoA ligase (AMP-forming) (EC 6.2.1.12, 6.2.1.3), encoded by Celf_1439 or Celf_2175 or Celf_2635 or Celf_2960.